One subsystem of EMBL GEMs Microvirga massiliensis JC119, a genome-scale metabolic model of Microvirga massiliensis JC119: 13 reactions and 12 genes.
The model file names no subsystems; reactions are grouped by the subsystem or pathway that their identifiers have in BiGG, VMH, KEGG or MetaCyc, so a group may be only a fragment of its pathway.

reaction | equation | compartment | EC | gene rule | PMID
Folate reductase | NADPH + Folate -> 7,8-Dihydrofolate + NADP+ | cytosol | 1.5.1.3 | WP_046867857.1 | -
Glycolaldehyde dehydrogenase | Glycolaldehyde + H2O + NAD+ -> Glycolate + 2 H+ + NADH | cytosol | 1.2.1.21 | WP_046864351.1 | -
2-amino-4-hydroxy-6-hydroxymethyldihydropteridine diphosphokinase | ATP + 2 Amino 4 hydroxy 6 hydroxymethyl 7 8 dihydropteridine -> AMP + H+ + 2 Amino 4 hydroxy 6 hydroxymethyl 7 8 dihydropteridine diphosphate | cytosol | - | WP_046865695.1 | -
Dihydropteroate synthase | 4-Aminobenzoate + 2 Amino 4 hydroxy 6 hydroxymethyl 7 8 dihydropteridine diphosphate -> Dihydropteroate + Diphosphate | cytosol | 2.5.1.15 | WP_046865697.1 | -
Methylenetetrahydrofolate dehydrogenase (NADP) | 5,10-Methylenetetrahydrofolate + NADP+ <-> 5,10-Methenyltetrahydrofolate + NADPH | cytosol | 1.5.1.5 | WP_046861880.1 | -
Methenyltetrahydrofolate cyclohydrolase | H2O + 5,10-Methenyltetrahydrofolate <-> 10-Formyltetrahydrofolate + H+ | cytosol | 3.5.4.9 | WP_046861880.1 or WP_046866414.1 | -
Formyltetrahydrofolate deformylase | 10-Formyltetrahydrofolate + H2O -> Formate + H+ + 5,6,7,8-Tetrahydrofolate | cytosol | 3.5.1.10 | WP_046864222.1 or WP_046865638.1 | -
Formate-tetrahydrofolate ligase | ATP + Formate + 5,6,7,8-Tetrahydrofolate -> 10-Formyltetrahydrofolate + ADP + Phosphate | cytosol | 6.3.4.3 | WP_046866414.1 | -
Tetrahydrofolate aminomethyltransferase | H2O + 5,10-Methenyltetrahydrofolate -> 5-Formyltetrahydrofolate + H+ | cytosol | 2.1.2.10 | WP_046865268.1 or WP_046865637.1 | -
5 formethyltetrahydrofolate cyclo ligase | 5-Formyltetrahydrofolate + ATP -> ADP + 5,10-Methenyltetrahydrofolate + Phosphate | cytosol | 6.3.3.2 | WP_046862697.1 | -
Methylenetetrahydrofolate dehydrogenase  NAD | 5,10-Methylenetetrahydrofolate + NAD+ -> 5,10-Methenyltetrahydrofolate + NADH | cytosol | 1.5.1.15 | - | -
5,10-methylenetetrahydrofolate reductase (NADH) | 2 H+ + 5,10-Methylenetetrahydrofolate + NADH -> 5-Methyltetrahydrofolate + NAD+ | cytosol | 1.5.1.20 | WP_046863026.1 | -
5,10-methylenetetrahydrofolate reductase (NADH) | H+ + 5,10-Methylenetetrahydrofolate + NADH -> 5-Methyltetrahydrofolate + NAD+ | cytosol | 1.5.1.20 | WP_046863026.1 | -

Genes: WP_046865697.1, WP_046867857.1, WP_046862697.1, WP_046864222.1, WP_046865638.1, WP_046866414.1, WP_046864351.1, WP_046865695.1, WP_046861880.1, WP_046863026.1, WP_046865268.1, WP_046865637.1

Subsystem: Folate Metabolism